GCA_000165735.1 (dienerlab/2026_strain_course): ARGSYN-SUCC-PWY
Organism: an organism or community that the file does not name
4 reactions and 4 genes.

- H2O + 2 ATP + L-Glutamine + H2CO3 → Phosphate + 2 H+ + 2 ADP + Carbamoylphosphate + L-Glutamate in the cytosol. hydrogen-carbonate:L-glutamine amido-ligase (ADP-forming, carbamate-phosphorylating) (EC 6.3.5.5), encoded by GL538184_1_22 and GL538184_1_23.
- ATP + L-Aspartate + Citrulline → PPi + 2 H+ + AMP + L-Argininosuccinate in the cytosol. L-Citrulline:L-aspartate ligase (AMP-forming) (EC 6.3.4.5), encoded by GL538191_1_22.
- L-Argininosuccinate ⇌ Fumarate + L-Arginine in the cytosol. 2-(Nomega-L-arginino)succinate arginine-lyase (fumarate-forming) (EC 4.3.2.1), encoded by GL538191_1_21.
- 2 ATP + NH3 + H2CO3 → Phosphate + 2 H+ + 2 ADP + Carbamoylphosphate in the cytosol. rxn07456 (EC 6.3.5.5), encoded by GL538184_1_22 and GL538184_1_23.

Genes: GL538184_1_22, GL538184_1_23, GL538191_1_21, GL538191_1_22